One subsystem of Path2Models BMID000000141039, a genome-scale metabolic model of Agrobacterium sp. (strain H13-3): 23 reactions and 32 genes.
The model assigns no subsystems; reactions are grouped by the KEGG pathway of their KEGG reaction, so a group may be only a fragment of its pathway. Arrows are two-way because the pipeline did not curate directions.

1. (S)-3-Hydroxybutanoyl-CoA hydro-lyase, EC 4.2.1.-, 4.2.1.116, 4.2.1.17, 4.2.1.55
   H2O + crotonoyl-CoA(4-) <-> (S)-3-hydroxybutanoyl-CoA(4-)  (intracellular)
   Genes: AGROH133_03485 or AGROH133_03804 or AGROH133_11679 or MetaCyc_GH59_2178_MONOMER or MetaCyc_GH59_2179_MONOMER

2. (S)-3-Hydroxybutanoyl-CoA:NAD+ oxidoreductase, EC 1.1.1.157, 1.1.1.211, 1.1.1.35
   H(+) + NADH(2-) + acetoacetyl-CoA(4-) <-> (S)-3-hydroxybutanoyl-CoA(4-) + NAD(+)  (intracellular)
   Genes: AGROH133_03804 or AGROH133_11906

3. (S)-3-Hydroxybutanoyl-CoA 3-epimerase, EC 5.1.2.3
   (R)-3-hydroxybutanoyl-CoA(4-) <-> (S)-3-hydroxybutanoyl-CoA(4-)  (intracellular)
   Genes: AGROH133_03804

4. (S)-hydroxyhexanoyl-CoA:NAD+ oxidoreductase, EC 1.1.1.211, 1.1.1.35
   H(+) + NADH(2-) + 3-oxohexanoyl-CoA <-> (S)-3-hydroxyhexanoyl-CoA + NAD(+)  (intracellular)
   Genes: AGROH133_03804

5. (S)-Hydroxyhexanoyl-CoA hydro-lyase, EC 4.2.1.-, 4.2.1.17, 4.2.1.74
   H2O + trans-hex-2-enoyl-CoA <-> (S)-3-hydroxyhexanoyl-CoA  (intracellular)
   Genes: AGROH133_03485 or AGROH133_03804 or AGROH133_11679

6. (S)-hydroxyoctanoyl-CoA:NAD+ oxidoreductase, EC 1.1.1.211, 1.1.1.35
   H(+) + NADH(2-) + 3-oxooctanoyl-CoA <-> (S)-3-hydroxyoctanoyl-CoA + NAD(+)  (intracellular)
   Genes: AGROH133_03804

7. (S)-Hydroxyoctanoyl-CoA hydro-lyase, EC 4.2.1.17, 4.2.1.74
   H2O + trans-oct-2-enoyl-CoA <-> (S)-3-hydroxyoctanoyl-CoA  (intracellular)
   Genes: AGROH133_03485 or AGROH133_03804 or AGROH133_11679

8. (S)-hydroxydecanoyl-CoA:NAD+ oxidoreductase, EC 1.1.1.211, 1.1.1.35
   H(+) + NADH(2-) + 3-oxodecanoyl-CoA <-> (S)-3-hydroxydecanoyl-CoA + NAD(+)  (intracellular)
   Genes: AGROH133_03804

9. (S)-Hydroxydecanoyl-CoA hydro-lyase, EC 4.2.1.17, 4.2.1.74
   H2O + trans-dec-2-enoyl-CoA <-> (S)-3-hydroxydecanoyl-CoA  (intracellular)
   Genes: AGROH133_03485 or AGROH133_03804 or AGROH133_11679 or MetaCyc_GH59_2178_MONOMER or MetaCyc_GH59_2179_MONOMER

10. (S)-3-hydroxydodecanoyl-CoA:NAD+ oxidoreductase, EC 1.1.1.211, 1.1.1.35
   H(+) + NADH(2-) + 3-oxolauroyl-CoA <-> (S)-3-hydroxylauroyl-CoA + NAD(+)  (intracellular)
   Genes: AGROH133_03804

11. (S)-3-Hydroxydodecanoyl-CoA hydro-lyase, EC 4.2.1.17, 4.2.1.74
   H2O + trans-dodec-2-enoyl-CoA(4-) <-> (S)-3-hydroxylauroyl-CoA  (intracellular)
   Genes: AGROH133_03485 or AGROH133_03804 or AGROH133_11679

12. primary_alcohol:NAD+ oxidoreductase, EC 1.1.1.1, 1.1.1.71
   H(+) + NADH(2-) + aldehyde <-> NAD(+) + a primary alcohol  (intracellular)
   Genes: AGROH133_04112 or AGROH133_06548 or MetaCyc_GH59_2088_MONOMER or MetaCyc_GH59_3984_MONOMER or MetaCyc_GH59_4005_MONOMER or MetaCyc_GH59_4351_MONOMER or MetaCyc_GH59_572_MONOMER or MetaCyc_GH59_1559_MONOMER or MetaCyc_GH59_1634_MONOMER or MetaCyc_GH59_2098_MONOMER

13. (S)-3-Hydroxytetradecanoyl-CoA:NAD+ oxidoreductase, EC 1.1.1.211, 1.1.1.35
   H(+) + NADH(2-) + 3-oxotetradecanoyl-CoA <-> (S)-3-hydroxytetradecanoyl-CoA + NAD(+)  (intracellular)
   Genes: AGROH133_03804

14. (S)-3-Hydroxytetradecanoyl-CoA hydro-lyase, EC 4.2.1.17, 4.2.1.74
   H2O + trans-tetradec-2-enoyl-CoA <-> (S)-3-hydroxytetradecanoyl-CoA  (intracellular)
   Genes: AGROH133_03485 or AGROH133_03804 or AGROH133_11679

15. Aldehyde:NAD+ oxidoreductase, EC 1.2.1.3, 1.2.1.5
   H2O + aldehyde + NAD(+) <-> 2 H(+) + NADH(2-) + fatty acid anion  (intracellular)
   Genes: AGROH133_11457 or AGROH133_13024 or MetaCyc_GH59_3629_MONOMER or MetaCyc_GH59_3979_MONOMER or MetaCyc_GH59_4309_MONOMER or MetaCyc_GH59_4405_MONOMER or MetaCyc_GH59_5314_MONOMER or MetaCyc_GH59_5328_MONOMER or MetaCyc_GH59_2168_MONOMER

16. (S)-3-Hydroxyhexadecanoyl-CoA:NAD+ oxidoreductase, EC 1.1.1.211, 1.1.1.35
   H(+) + NADH(2-) + 3-oxopalmitoyl-CoA(4-) <-> NAD(+) + (S)-3-hydroxypalmitoyl-CoA  (intracellular)
   Genes: AGROH133_03804

17. (S)-3-Hydroxyhexadecanoyl-CoA hydro-lyase, EC 4.2.1.17, 4.2.1.74
   H2O + (E)-hexadec-2-enoyl-CoA <-> (S)-3-hydroxypalmitoyl-CoA  (intracellular)
   Genes: AGROH133_03485 or AGROH133_03804 or AGROH133_11679

18. rubredoxin:NAD+ oxidoreductase, EC 1.18.1.1, 1.18.1.3, 1.18.1.4
   H(+) + 2 a reduced rubredoxin + NAD(+) <-> NADH(2-) + 2 an oxidized rubredoxin  (intracellular)
   Genes: AGROH133_05000

19. cis,cis-3,6-Dodecadienoyl-CoA delta3-cis-delta2-trans-isomerase, EC 5.3.3.8
   trans,cis-Lauro-2,6-dienoyl-CoA <-> cis,cis-3,6-Dodecadienoyl-CoA  (intracellular)
   Genes: AGROH133_03804

20. butanoyl-CoA:acetyl-CoA C-butanoyltransferase, EC 2.3.1.155, 2.3.1.16, 2.3.1.9
   CoA + 3-oxohexanoyl-CoA <-> acetyl-CoA(4-) + butanoyl-CoA  (intracellular)
   Genes: AGROH133_03803 or AGROH133_09211 or AGROH133_10065 or AGROH133_11611

21. Acetyl-CoA:acetyl-CoA C-acetyltransferase, EC 2.3.1.16, 2.3.1.9
   CoA + acetoacetyl-CoA(4-) <-> 2 acetyl-CoA(4-)  (intracellular)
   Genes: AGROH133_03803 or AGROH133_09211 or AGROH133_10065 or AGROH133_11611

22. Glutaryl-CoA:(acceptor) 2,3-oxidoreductase (decarboxylating), EC 1.3.8.6, 1.3.99.7
   H(+) + CO(2) + crotonoyl-CoA(4-) + FADH2 <-> 2 H(+) + glutaryl-CoA(5-) + FAD  (intracellular)
   Genes: AGROH133_13558

23. Palmitate:CoA ligase (AMP-forming), EC 6.2.1.12, 6.2.1.3
   diphosphate(3-) + AMP + palmitoyl-CoA <-> palmitate + CoA + ATP  (intracellular)
   Genes: AGROH133_03649

Subsystem: Fatty acid degradation